One subsystem of Path2Models BMID000000140600, a genome-scale metabolic model of Hydrogenobaculum sp. (strain Y04AAS1): 1 reaction and 1 gene.
The model assigns no subsystems; reactions are grouped by the KEGG pathway of their KEGG reaction, so a group may be only a fragment of its pathway. Arrows are two-way because the pipeline did not curate directions.

1. FMNH2:NAD+ oxidoreductase, EC 1.5.1.-, 1.5.1.29, 1.5.1.39, 1.5.1.41, 1.5.1.42
   2 H(+) + NADH(2-) + flavin mononucleotide <-> FMNH2 + NAD(+)  (intracellular)
   Genes: MetaCyc_GH30_1492_MONOMER

Subsystem: Biosynthesis of type II polyketide products